Cholesterol metabolism in Staphylococcus aureus ST228 15532
Subsystem of AGORA2 Staphylococcus aureus ST228 15532, a genome-scale metabolic model of Staphylococcus aureus ST228 15532, version 2.01. It holds 6 reactions and 5 genes.

1. Dimethylallyltranstransferase, EC 2.5.1.1
   Dimethylallyl diphosphate + Isopentenyl diphosphate -> Geranyl diphosphate + Diphosphate  (cytosol)
   Genes: Staphylococcus_aureus_ST228_15532__.RAST.CDS.1399 and unknown genes
   Rhea 22411; KEGG R01658; MetaNetX MNXR97512

2. Geranyltranstransferase, EC 2.5.1.10
   Geranyl diphosphate + Isopentenyl diphosphate -> Farnesyl diphosphate + Diphosphate  (cytosol)
   Genes: unknown genes and Staphylococcus_aureus_ST228_15532__.RAST.CDS.1399
   Rhea 19364; KEGG R02003; MetaNetX MNXR99634

3. farnesyl-diphosphate:farnesyl-diphosphate farnesyltransferase (4,4-diapophytoene forming)
   2 Farnesyl diphosphate -> Dehydrosqualene + 2 Diphosphate  (cytosol)
   Genes: Staphylococcus_aureus_ST228_15532__.RAST.CDS.2412
   MetaNetX MNXR67183

4. Farnesyltranstransferase, EC 2.5.1.29
   Farnesyl diphosphate + Isopentenyl diphosphate -> 2-trans,6-trans,10-trans-geranylgeranyl diphosphate(3-) + Diphosphate  (cytosol)
   Genes: Staphylococcus_aureus_ST228_15532__.RAST.CDS.1340 or Staphylococcus_aureus_ST228_15532__.RAST.CDS.1342
   MetaNetX MNXR55435

5. Farnesyltranstransferase (Trans, Trans, Cis-Geranylgeranyl Diphosphate-Generating), EC 2.5.1.-
   Farnesyl diphosphate + Isopentenyl diphosphate -> Diphosphate + trans,trans,cis-Geranylgeranyl diphosphate  (cytosol)
   Genes: Staphylococcus_aureus_ST228_15532__.RAST.CDS.1130
   MetaNetX MNXR99666

6. (R)-Mevalonate:NADP+ Oxidoreductase (Coa Acylating), EC 1.1.1.34
   CoA + (R)-mevalonate + 2 NADP+ <-> 2 H+ + Hydroxymethylglutaryl-CoA + 2 NADPH  (cytosol)
   MetaNetX MNXR2981

Genes: Staphylococcus_aureus_ST228_15532__.RAST.CDS.1399, Staphylococcus_aureus_ST228_15532__.RAST.CDS.2412, Staphylococcus_aureus_ST228_15532__.RAST.CDS.1340, Staphylococcus_aureus_ST228_15532__.RAST.CDS.1342, Staphylococcus_aureus_ST228_15532__.RAST.CDS.1130